Cardiolipin Biosynthesis CL(18:2(9Z,11Z)/18:2(9Z,12Z)/16:1(9Z)/16:1(9Z)) (SMP0294145)

Organism: Mus musculus
Category: Metabolite Pathway / Metabolic
Propagated by homology from SMP0216561

Description
Cardiolipin (CL) is an important component of the inner mitochondrial membrane where it constitutes about 20% of the total lipid composition. It is essential for the optimal function of numerous enzymes that are involved in mitochondrial energy metabolism (Wikipedia). Cardiolipin biosynthesis occurs mainly in the mitochondria, but there also exists an alternative synthesis route for CDP-diacylglycerol that takes place in the endoplasmic reticulum. This second route may supplement this pathway. All membrane-localized enzymes are coloured dark green in the image. First, dihydroxyacetone phosphate (or glycerone phosphate) from glycolysis is used by the cytosolic enzyme glycerol-3-phosphate dehydrogenase [NAD(+)] to synthesize sn-glycerol 3-phosphate. Second, the mitochondrial outer membrane enzyme glycerol-3-phosphate acyltransferase esterifies an acyl-group to the sn-1 position of sn-glycerol 3-phosphate to form 1-acyl-sn-glycerol 3-phosphate (lysophosphatidic acid or LPA). Third, the enzyme 1-acyl-sn-glycerol-3-phosphate acyltransferase converts LPA into phosphatidic acid (PA or 1,2-diacyl-sn-glycerol 3-phosphate) by esterifying an acyl-group to the sn-2 position of the glycerol backbone. PA is then transferred to the inner mitochondrial membrane to continue cardiolipin synthesis. Fourth, magnesium-dependent phosphatidate cytidylyltransferase catalyzes the conversion of PA into CDP-diacylglycerol. Fifth, CDP-diacylglycerol--glycerol-3-phosphate 3-phosphatidyltransferase synthesizes phosphatidylglycerophosphate (PGP). Sixth, phosphatidylglycerophosphatase and protein-tyrosine phosphatase dephosphorylates PGP to form phosphatidylglycerol (PG). Last, cardiolipin synthase catalyzes the synthesis of cardiolipin by transferring a phosphatidyl group from a second CDP-diacylglycerol to PG. It requires a divalent metal cation cofactor.

References
PMID 3027100, PMID 3755721, PMID 3015943, PMID 1721057, PMID 16682971, PMID 16141072